Transport, extracellular in Bacillus mycoides DSM 2048 (part 1 of 2)
Subsystem of AGORA2 Bacillus mycoides DSM 2048, a genome-scale metabolic model of Bacillus mycoides DSM 2048, version 2.01. It holds 195 reactions and 234 genes.

1. 1,2 diacylglycerol transport (extracellular to cytoplasm, n-C18:0)
   1,2-Diacyl-sn-glycerol (dioctadecanoyl, n-C18:0) [extracellular space] -> 1,2-Diacyl-sn-glycerol (dioctadecanoyl, n-C18:0) [cytosol]

2. meso-2,6-Diaminoheptanedioate transport via proton symport, reversible
   meso-2,6-Diaminoheptanedioate [extracellular space] + proton [extracellular space] <-> meso-2,6-Diaminoheptanedioate [cytosol] + proton [cytosol]

3. 2-Hydroxyphenylacetate transport in via proton symport reversible
   2-Hydroxyphenylacetate [extracellular space] + proton [extracellular space] <-> 2-Hydroxyphenylacetate [cytosol] + proton [cytosol]

4. 2-Oxobutanoate transport via proton symport, reversible
   2-Oxobutanoate [extracellular space] + proton [extracellular space] <-> 2-Oxobutanoate [cytosol] + proton [cytosol]

5. 3-Methyl-2-oxopentanoate transport via proton symport reversible
   3-methyl-2-oxopentanoate [extracellular space] + proton [extracellular space] <-> 3-methyl-2-oxopentanoate [cytosol] + proton [cytosol]

6. 4-aminobenzoic acid transport via proton symport
   4-Aminobenzoate [extracellular space] + proton [extracellular space] -> 4-Aminobenzoate [cytosol] + proton [cytosol]

7. 4-Hydroxybenzoate transport via proton symport
   4-hydroxybenzoate [extracellular space] + proton [extracellular space] <-> 4-hydroxybenzoate [cytosol] + proton [cytosol]
   MetaNetX MNXR5264

8. 5-aminosalicylic acid permease
   5-Aminosalicylic Acid (Mesalamine) [extracellular space] <-> 5-Aminosalicylic Acid (Mesalamine) [cytosol]

9. 5-Fluorouracil transport via Faciliated Diffusion
   5-Fluorouracil [extracellular space] <-> 5-Fluorouracil [cytosol]
   Genes: 526997.3.4725.peg

10. Transport of 4-Aminobutyrate  via Proton Symport, Reversible
   4-Aminobutanoate [extracellular space] + proton [extracellular space] <-> 4-Aminobutanoate [cytosol] + proton [cytosol]
   Genes: g.2087.peg.3798
   MetaNetX MNXR94994

11. N-Acetyl-5-Aminosalicylic Acid permease
   N-Acetyl-5-Aminosalicylic Acid [cytosol] <-> N-Acetyl-5-Aminosalicylic Acid [extracellular space]

12. Acetoacetate Transport via Proton Symport
   Acetoacetate [extracellular space] + proton [extracellular space] <-> Acetoacetate [cytosol] + proton [cytosol]
   Genes: g.2087.peg.2426
   MetaNetX MNXR95207

13. Acetaldehyde Reversible Transport
   Acetaldehyde [extracellular space] <-> Acetaldehyde [cytosol]
   MetaNetX MNXR95212

14. N-acetylglucosamine transport via proton symport irreversible
   N-acetyl-D-glucosamine [extracellular space] + proton [extracellular space] -> N-acetyl-D-glucosamine [cytosol] + proton [cytosol]

15. N-Acetyl-D-glucosamine transport via PEP:Pyr PTS, EC 2.7.1.69
   N-acetyl-D-glucosamine [extracellular space] + Phosphoenolpyruvate [cytosol] -> N-acetyl-D-glucosamine 6-phosphate(2-) [cytosol] + Pyruvate [cytosol]
   Genes: g.2087.peg.2676 and g.2087.peg.2676 and g.2087.peg.3876 and g.2087.peg.3930
   MetaNetX MNXR81468

16. Transport of Pyruvate Reversible via Proton Symport
   proton [extracellular space] + Pyruvate [extracellular space] <-> proton [cytosol] + Pyruvate [cytosol]

17. N-Acetylisoniazid permease
   N-Acetylisoniazid [cytosol] <-> N-Acetylisoniazid [extracellular space]

18. R acetoin diffusion
   (R)-Acetoin [extracellular space] <-> (R)-Acetoin [cytosol]

19. acetate transporter
   Acetate [extracellular space] <-> Acetate [cytosol]

20. Adenosine Transport Cnt3
   Adenosine [extracellular space] + proton [extracellular space] <-> Adenosine [cytosol] + proton [cytosol]
   Genes: g.2087.peg.5288 or g.2087.peg.2097 or g.2087.peg.4771 or g.2087.peg.4790 or g.2087.peg.4785 or g.2087.peg.1257 or g.2087.peg.5731
   MetaNetX MNXR491

21. Adenosylcobalamin transport via ABC system
   Adenosylcobalamin [extracellular space] + ATP [cytosol] + Water [cytosol] -> Adenosylcobalamin [cytosol] + ADP [cytosol] + proton [cytosol] + hydrogenphosphate [cytosol]
   Genes: 526997.3.4161_54.peg or 526997.3.4643_54.peg or 526997.3.4644_56.peg
   MetaNetX MNXR79875

22. L-alanyl-L-aspartate transport via ABC system
   L-alanyl-L-aspartate [extracellular space] + ATP [cytosol] + Water [cytosol] -> ADP [cytosol] + L-alanyl-L-aspartate [cytosol] + proton [cytosol] + hydrogenphosphate [cytosol]
   Genes: (g.2087.peg.621 or g.2087.peg.3941 or g.2087.peg.3807) or (g.2087.peg.2167 or g.2087.peg.1487 or g.2087.peg.866 or g.2087.peg.3573 or g.2087.peg.445) or (g.2087.peg.335 or g.2087.peg.2937 or g.2087.peg.3706 or g.2087.peg.3475) or (g.2087.peg.1750 or g.2087.peg.3340 or g.2087.peg.1612 or g.2087.peg.2387 or g.2087.peg.2156 or g.2087.peg.3456 or g.2087.peg.925 or g.2087.peg.3938 or g.2087.peg.186 or g.2087.peg.2682 or g.2087.peg.2735 or g.2087.peg.2400 or g.2087.peg.3265 or g.2087.peg.3495 or g.2087.peg.211 or g.2087.peg.3827)
   MetaNetX MNXR66728

23. L-alanyl-L-glutamine transport via ABC system
   L-alanyl-L-glutamine [extracellular space] + ATP [cytosol] + Water [cytosol] -> ADP [cytosol] + L-alanyl-L-glutamine [cytosol] + proton [cytosol] + hydrogenphosphate [cytosol]
   Genes: (g.2087.peg.3807 or g.2087.peg.3941 or g.2087.peg.621) or (g.2087.peg.1487 or g.2087.peg.866 or g.2087.peg.3573 or g.2087.peg.445 or g.2087.peg.2167) or (g.2087.peg.2937 or g.2087.peg.335 or g.2087.peg.3475 or g.2087.peg.3706) or (g.2087.peg.3938 or g.2087.peg.186 or g.2087.peg.3456 or g.2087.peg.925 or g.2087.peg.2387 or g.2087.peg.2156 or g.2087.peg.3340 or g.2087.peg.1612 or g.2087.peg.1750 or g.2087.peg.211 or g.2087.peg.3827 or g.2087.peg.2400 or g.2087.peg.3265 or g.2087.peg.3495 or g.2087.peg.2682 or g.2087.peg.2735)
   MetaNetX MNXR66733

24. L-alanyl-L-glutamate transport via ABC system
   L-alanyl-L-glutamate [extracellular space] + ATP [cytosol] + Water [cytosol] -> ADP [cytosol] + L-alanyl-L-glutamate [cytosol] + proton [cytosol] + hydrogenphosphate [cytosol]
   Genes: (g.2087.peg.621 or g.2087.peg.3807 or g.2087.peg.3941) or (g.2087.peg.445 or g.2087.peg.3573 or g.2087.peg.866 or g.2087.peg.1487 or g.2087.peg.2167) or (g.2087.peg.3706 or g.2087.peg.3475 or g.2087.peg.335 or g.2087.peg.2937) or (g.2087.peg.3456 or g.2087.peg.925 or g.2087.peg.186 or g.2087.peg.3938 or g.2087.peg.2156 or g.2087.peg.2387 or g.2087.peg.1612 or g.2087.peg.3340 or g.2087.peg.1750 or g.2087.peg.3827 or g.2087.peg.211 or g.2087.peg.3265 or g.2087.peg.3495 or g.2087.peg.2400 or g.2087.peg.2735 or g.2087.peg.2682)
   MetaNetX MNXR27782

25. L-alanylglycine transport via ABC system
   L-alanylglycine [extracellular space] + ATP [cytosol] + Water [cytosol] -> ADP [cytosol] + L-alanylglycine [cytosol] + proton [cytosol] + hydrogenphosphate [cytosol]
   Genes: (g.2087.peg.621 or g.2087.peg.3807 or g.2087.peg.3941) or (g.2087.peg.2167 or g.2087.peg.445 or g.2087.peg.3573 or g.2087.peg.1487 or g.2087.peg.866) or (g.2087.peg.3706 or g.2087.peg.3475 or g.2087.peg.2937 or g.2087.peg.335) or (g.2087.peg.211 or g.2087.peg.3827 or g.2087.peg.2400 or g.2087.peg.3265 or g.2087.peg.3495 or g.2087.peg.2682 or g.2087.peg.2735 or g.2087.peg.186 or g.2087.peg.3938 or g.2087.peg.925 or g.2087.peg.3456 or g.2087.peg.2387 or g.2087.peg.2156 or g.2087.peg.3340 or g.2087.peg.1612 or g.2087.peg.1750)
   MetaNetX MNXR66734

26. L-alanyl-L-histidine transport via ABC system
   L-alanyl-L-histidine [extracellular space] + ATP [cytosol] + Water [cytosol] -> ADP [cytosol] + L-alanyl-L-histidine [cytosol] + proton [cytosol] + hydrogenphosphate [cytosol]
   Genes: (g.2087.peg.3807 or g.2087.peg.3941 or g.2087.peg.621) or (g.2087.peg.866 or g.2087.peg.1487 or g.2087.peg.3573 or g.2087.peg.445 or g.2087.peg.2167) or (g.2087.peg.3475 or g.2087.peg.3706 or g.2087.peg.2937 or g.2087.peg.335) or (g.2087.peg.2682 or g.2087.peg.2735 or g.2087.peg.2400 or g.2087.peg.3265 or g.2087.peg.3495 or g.2087.peg.211 or g.2087.peg.3827 or g.2087.peg.1750 or g.2087.peg.3340 or g.2087.peg.1612 or g.2087.peg.2387 or g.2087.peg.2156 or g.2087.peg.3456 or g.2087.peg.925 or g.2087.peg.186 or g.2087.peg.3938)
   MetaNetX MNXR66735

27. L-alanyl-L-leucine transport via ABC system
   L-alanyl-L-leucine [extracellular space] + ATP [cytosol] + Water [cytosol] -> ADP [cytosol] + L-alanyl-L-leucine [cytosol] + proton [cytosol] + hydrogenphosphate [cytosol]
   Genes: (g.2087.peg.621 or g.2087.peg.3807 or g.2087.peg.3941) or (g.2087.peg.2167 or g.2087.peg.1487 or g.2087.peg.866 or g.2087.peg.3573 or g.2087.peg.445) or (g.2087.peg.335 or g.2087.peg.2937 or g.2087.peg.3706 or g.2087.peg.3475) or (g.2087.peg.2156 or g.2087.peg.2387 or g.2087.peg.3456 or g.2087.peg.925 or g.2087.peg.186 or g.2087.peg.3938 or g.2087.peg.1750 or g.2087.peg.1612 or g.2087.peg.3340 or g.2087.peg.3265 or g.2087.peg.3495 or g.2087.peg.2400 or g.2087.peg.3827 or g.2087.peg.211 or g.2087.peg.2735 or g.2087.peg.2682)
   MetaNetX MNXR66736

28. L-alanyl-L-threonine transport via ABC system
   L-alanyl-L-threonine [extracellular space] + ATP [cytosol] + Water [cytosol] -> ADP [cytosol] + L-alanyl-L-threonine [cytosol] + proton [cytosol] + hydrogenphosphate [cytosol]
   Genes: (g.2087.peg.621 or g.2087.peg.3807 or g.2087.peg.3941) or (g.2087.peg.2167 or g.2087.peg.445 or g.2087.peg.3573 or g.2087.peg.1487 or g.2087.peg.866) or (g.2087.peg.3475 or g.2087.peg.3706 or g.2087.peg.2937 or g.2087.peg.335) or (g.2087.peg.3495 or g.2087.peg.3265 or g.2087.peg.2400 or g.2087.peg.3827 or g.2087.peg.211 or g.2087.peg.2682 or g.2087.peg.2735 or g.2087.peg.2156 or g.2087.peg.2387 or g.2087.peg.3456 or g.2087.peg.925 or g.2087.peg.3938 or g.2087.peg.186 or g.2087.peg.1750 or g.2087.peg.1612 or g.2087.peg.3340)
   MetaNetX MNXR79909

29. Alanine-Sodium symporter
   L-alanine [extracellular space] + Sodium [extracellular space] <-> L-alanine [cytosol] + Sodium [cytosol]
   Genes: g.2087.peg.5040 or g.2087.peg.4872 or g.2087.peg.4086 or g.2087.peg.2531 or g.2087.peg.4903
   MetaNetX MNXR637

30. arbutin transport via PEP:Pyr PTS
   Arbutin [extracellular space] + Phosphoenolpyruvate [cytosol] -> Arbutin 6-phosphate [cytosol] + Pyruvate [cytosol]
   Genes: (g.2087.peg.3225 or g.2087.peg.3327 or g.2087.peg.3081) and (g.2087.peg.3327 or g.2087.peg.3081 or g.2087.peg.3225) and g.2087.peg.3876 and (g.2087.peg.3225 or g.2087.peg.3327 or g.2087.peg.3081) and g.2087.peg.3930
   MetaNetX MNXR27756

31. L-arabinose transport via ABC system, EC 3.6.3.17
   L-arabinose [extracellular space] + ATP [cytosol] + Water [cytosol] -> ADP [cytosol] + L-arabinose [cytosol] + proton [cytosol] + hydrogenphosphate [cytosol]
   Genes: g.2087.peg.2131
   MetaNetX MNXR774

32. L-arginine transport via ABC system, EC 3.6.3.21
   L-arginine [extracellular space] + ATP [cytosol] + Water [cytosol] -> ADP [cytosol] + L-arginine [cytosol] + proton [cytosol] + hydrogenphosphate [cytosol]
   Genes: 526997.3.4396_27.peg
   MetaNetX MNXR785

33. Y+Lat2 Utilized Transport
   L-arginine [extracellular space] + Ornithine [cytosol] <-> L-arginine [cytosol] + Ornithine [extracellular space]
   Genes: 526997.3.1124.peg or 526997.3.2521.peg or 526997.3.740.peg
   MetaNetX MNXR30738

34. L arginine transport in via proton symport
   L-arginine [extracellular space] + proton [extracellular space] -> L-arginine [cytosol] + proton [cytosol]
   Genes: g.2087.peg.5203 or g.2087.peg.2425 or g.2087.peg.5715
   MetaNetX MNXR786

35. arsenobetaine transport in via ABC system
   Arsenobetaine [extracellular space] + ATP [cytosol] + Water [cytosol] -> ADP [cytosol] + Arsenobetaine [cytosol] + proton [cytosol] + hydrogenphosphate [cytosol]
   Genes: (g.2087.peg.1358 or g.2087.peg.2975) and (g.2087.peg.2263 or g.2087.peg.1623) and (g.2087.peg.1358 or g.2087.peg.2546)
   MetaNetX MNXR79898

36. arsenobetaine transport in via proton symport
   Arsenobetaine [extracellular space] + proton [extracellular space] <-> Arsenobetaine [cytosol] + proton [cytosol]
   Genes: g.2087.peg.4384
   MetaNetX MNXR79899

37. L-asparagine reversible transport via proton symport
   L-asparagine [extracellular space] + proton [extracellular space] <-> L-asparagine [cytosol] + proton [cytosol]
   MetaNetX MNXR849

38. arsenite transport via diffusion
   arsenite [extracellular space] <-> arsenite [cytosol]
   Genes: g.2087.peg.4466 or g.2087.peg.4727
   MetaNetX MNXR854

39. Arsenate transport via permease
   arsenate [extracellular space] <-> arsenate [cytosol]
   Genes: g.2087.peg.4727 or g.2087.peg.4466
   MetaNetX MNXR66725

40. L-aspartate reversible transport via proton symport
   L-aspartate [extracellular space] + proton [extracellular space] <-> L-aspartate [cytosol] + proton [cytosol]
   MetaNetX MNXR873

41. Transport of (R)-3-hydroxybutanoate [extraorganism-cytosol](passive)
   (R)-3-hydroxybutyrate [extracellular space] <-> (R)-3-hydroxybutyrate [cytosol]
   Genes: g.2087.peg.1753
   MetaNetX MNXR29431

42. Biotin transport via ABC system
   ATP [cytosol] + Biotin [extracellular space] + Water [cytosol] -> ADP [cytosol] + Biotin [cytosol] + proton [cytosol] + hydrogenphosphate [cytosol]
   Genes: 526997.3.3849_16.peg or 526997.3.5186_16.peg
   MetaNetX MNXR27598

43. Butyrate transport via proton symport
   Butyrate [extracellular space] + proton [extracellular space] -> Butyrate [cytosol] + proton [cytosol]
   Genes: g.2087.peg.2426

44. Calcium transport via proton antiport, irreversible
   calcium(2+) [extracellular space] + proton [cytosol] -> calcium(2+) [cytosol] + proton [extracellular space]
   Genes: g.2087.peg.1755
   MetaNetX MNXR1036

45. Cob(1)alamin transport via ABC system, EC 3.6.3.33
   ATP [cytosol] + Cob(I)alamin [extracellular space] + Water [cytosol] -> ADP [cytosol] + Cob(I)alamin [cytosol] + proton [cytosol] + hydrogenphosphate [cytosol]
   Genes: g.2087.peg.4998 and unknown gene and g.2087.peg.4209 and unknown gene
   MetaNetX MNXR81871

46. Cob(II)alamin transport via ABC system
   ATP [cytosol] + Cob(II)alamin [extracellular space] + Water [cytosol] -> ADP [cytosol] + Cob(II)alamin [cytosol] + proton [cytosol] + hydrogenphosphate [cytosol]
   Genes: g.2087.peg.4998 and unknown gene and g.2087.peg.4209
   MetaNetX MNXR79901

47. cadmium transport out via ABC system, EC 3.6.3.3, 3.6.3.46
   ATP [cytosol] + Cadmium [cytosol] + Water [cytosol] -> ADP [cytosol] + Cadmium [extracellular space] + proton [cytosol] + hydrogenphosphate [cytosol]
   Genes: g.2087.peg.5159 or g.2087.peg.1516
   MetaNetX MNXR19981

48. cadmium transport out via antiport, reversible
   Cadmium [cytosol] + proton [extracellular space] + potassium [extracellular space] <-> Cadmium [extracellular space] + proton [cytosol] + potassium [cytosol]
   Genes: g.2087.peg.1763 or g.2087.peg.3500
   MetaNetX MNXR79902

49. potassium transport via uniport reversible (facilitated diffusion)
   potassium [extracellular space] <-> potassium [cytosol]
   MetaNetX MNXR3189

50. potassium proton antiporter irreversible
   proton [extracellular space] + potassium [cytosol] -> proton [cytosol] + potassium [extracellular space]
   Genes: g.2087.peg.545 or g.2087.peg.3784

51. H+/K+ Gastric/Non-Gastric P-ATPase And ABC ATPase, EC 3.6.3.10, 3.6.3.12
   ATP [cytosol] + Water [cytosol] + potassium [extracellular space] -> ADP [cytosol] + proton [extracellular space] + potassium [cytosol] + hydrogenphosphate [cytosol]
   Genes: g.2087.peg.331 or g.2087.peg.978 or g.2087.peg.823
   MetaNetX MNXR100657

52. Zinc transport out via antiport
   proton [extracellular space] + potassium [extracellular space] + Zinc [cytosol] <-> proton [cytosol] + potassium [cytosol] + Zinc [extracellular space]
   Genes: g.2087.peg.1763 or g.2087.peg.3500
   MetaNetX MNXR27629

53. zinc transport via ABC system, EC 3.6.3.5
   ATP [cytosol] + Water [cytosol] + Zinc [extracellular space] -> ADP [cytosol] + proton [cytosol] + hydrogenphosphate [cytosol] + Zinc [cytosol]
   Genes: g.2087.peg.3636 and g.2087.peg.3560 and g.2087.peg.1055
   MetaNetX MNXR5385

54. cellobiose transport via PEPPyr PTS
   cellobiose [extracellular space] + Phosphoenolpyruvate [cytosol] -> 6-Phospho-beta-D-glucosyl-(1,4)-D-glucose [cytosol] + Pyruvate [cytosol]
   Genes: ((g.2087.peg.4051 or g.2087.peg.4499 or g.2087.peg.882) and (g.2087.peg.494 or g.2087.peg.4656 or g.2087.peg.4135)) or (g.2087.peg.4987 or g.2087.peg.4110 or g.2087.peg.548)
   MetaNetX MNXR66727

55. L-cysteinylglycine transport via ABC system
   ATP [cytosol] + L-cysteinylglycine [extracellular space] + Water [cytosol] -> ADP [cytosol] + L-cysteinylglycine [cytosol] + proton [cytosol] + hydrogenphosphate [cytosol]
   Genes: (g.2087.peg.3807 or g.2087.peg.3941 or g.2087.peg.621) or (g.2087.peg.2167 or g.2087.peg.866 or g.2087.peg.1487 or g.2087.peg.445 or g.2087.peg.3573) or (g.2087.peg.2937 or g.2087.peg.335 or g.2087.peg.3706 or g.2087.peg.3475) or (g.2087.peg.1612 or g.2087.peg.3340 or g.2087.peg.1750 or g.2087.peg.3456 or g.2087.peg.925 or g.2087.peg.3938 or g.2087.peg.186 or g.2087.peg.2156 or g.2087.peg.2387 or g.2087.peg.2682 or g.2087.peg.2735 or g.2087.peg.3827 or g.2087.peg.211 or g.2087.peg.3265 or g.2087.peg.3495 or g.2087.peg.2400)
   MetaNetX MNXR1130

56. choline transport via proton symport, reversible
   Choline [extracellular space] + proton [extracellular space] <-> Choline [cytosol] + proton [cytosol]
   Genes: g.2087.peg.5379
   MetaNetX MNXR1146

57. CO2 Transporter via Diffusion
   Carbon dioxide [extracellular space] <-> Carbon dioxide [cytosol]
   MetaNetX MNXR96810

58. cobalt transport in/out via permease (no H+)
   Co2+ [cytosol] <-> Co2+ [extracellular space]
   Genes: g.2087.peg.3025
   MetaNetX MNXR82021

59. Crotono-betaine ABC transport
   ATP [cytosol] + crotonobetaine [extracellular space] + Water [cytosol] -> ADP [cytosol] + crotonobetaine [cytosol] + proton [cytosol] + hydrogenphosphate [cytosol]
   Genes: (g.2087.peg.1358 or g.2087.peg.2546) and (g.2087.peg.1623 or g.2087.peg.2263) and (g.2087.peg.1358 or g.2087.peg.2975)
   MetaNetX MNXR1315

60. L-cysteine transport via ABC system, EC 3.6.3.21
   ATP [cytosol] + L-cysteine [extracellular space] + Water [cytosol] -> ADP [cytosol] + L-cysteine [cytosol] + proton [cytosol] + hydrogenphosphate [cytosol]
   Genes: 526997.3.3777_19.peg
   MetaNetX MNXR1366

61. Cytidine Transport in via Proton Symport, Reversible
   Cytidine [extracellular space] + proton [extracellular space] <-> Cytidine [cytosol] + proton [cytosol]
   Genes: g.2087.peg.4771 or g.2087.peg.2097 or g.2087.peg.5288 or g.2087.peg.4790 or g.2087.peg.5731 or g.2087.peg.4785 or g.2087.peg.1257
   MetaNetX MNXR1379

62. deoxyadenosine transport in via proton symport reversible
   2-deoxyadenosine [extracellular space] + proton [extracellular space] <-> 2-deoxyadenosine [cytosol] + proton [cytosol]
   Genes: (g.2087.peg.5731 or g.2087.peg.4785 or g.2087.peg.1257 or g.2087.peg.4790 or g.2087.peg.4771 or g.2087.peg.2097 or g.2087.peg.5288) and unknown gene
   MetaNetX MNXR1406

63. deoxycytidine transport in via proton symport reversible
   Deoxycytidine [extracellular space] + proton [extracellular space] <-> Deoxycytidine [cytosol] + proton [cytosol]
   Genes: g.2087.peg.5731 or g.2087.peg.1257 or g.2087.peg.4785 or g.2087.peg.4771 or g.2087.peg.5288 or g.2087.peg.2097 or g.2087.peg.4790
   MetaNetX MNXR1480

64. Dextrin uptake via ABC transporter
   ATP [cytosol] + Dextrin [extracellular space] + Water [cytosol] -> ADP [cytosol] + Dextrin [cytosol] + proton [cytosol] + hydrogenphosphate [cytosol]

65. Gemcitabine (2,2-difluorodeoxycytidine) Purine nucleoside ABC transporter
   ATP [cytosol] + Gemcitabine [extracellular space] + Water [cytosol] -> ADP [cytosol] + Gemcitabine [cytosol] + proton [cytosol] + hydrogenphosphate [cytosol]

66. 2,2-Difluorodeoxyuridine export
   2,2-Difluorodeoxyuridine [cytosol] -> 2,2-Difluorodeoxyuridine [extracellular space]

67. deoxyguanosine transport in via proton symport
   Deoxyguanosine [extracellular space] + proton [extracellular space] -> Deoxyguanosine [cytosol] + proton [cytosol]
   Genes: g.2087.peg.4790 or g.2087.peg.5288 or g.2087.peg.2097 or g.2087.peg.4771 or g.2087.peg.1257 or g.2087.peg.4785 or g.2087.peg.5731
   MetaNetX MNXR1529

68. deoxyinosine transport in via proton symport
   Deoxyinosine [extracellular space] + proton [extracellular space] -> Deoxyinosine [cytosol] + proton [cytosol]
   Genes: g.2087.peg.4771 or g.2087.peg.2097 or g.2087.peg.5288 or g.2087.peg.4790 or g.2087.peg.5731 or g.2087.peg.4785 or g.2087.peg.1257
   MetaNetX MNXR1603

69. Deoxyribose transport via ABC system
   ATP [cytosol] + 2-deoxy-D-ribose [extracellular space] + Water [cytosol] -> ADP [cytosol] + 2-deoxy-D-ribose [cytosol] + proton [cytosol] + hydrogenphosphate [cytosol]
   Genes: g.2087.peg.5614 and g.2087.peg.5711 and (g.2087.peg.732 or g.2087.peg.5568) and g.2087.peg.5533
   MetaNetX MNXR53371

70. deoxyuridine transport in via proton symport
   Deoxyuridine [extracellular space] + proton [extracellular space] -> Deoxyuridine [cytosol] + proton [cytosol]
   Genes: g.2087.peg.5288 or g.2087.peg.2097 or g.2087.peg.4771 or g.2087.peg.4790 or g.2087.peg.4785 or g.2087.peg.1257 or g.2087.peg.5731
   MetaNetX MNXR1815

71. ethanol reversible transport via proton symport
   Ethanol [extracellular space] + proton [extracellular space] <-> Ethanol [cytosol] + proton [cytosol]

72. 5-fluorocytosine transport via Faciliated Diffusion
   5-Fluorocytosine [extracellular space] <-> 5-Fluorocytosine [cytosol]
   Genes: 526997.3.4725.peg

73. iron (II) transport via ABC system
   ATP [cytosol] + Fe2+ [extracellular space] + Water [cytosol] -> ADP [cytosol] + Fe2+ [cytosol] + proton [cytosol] + hydrogenphosphate [cytosol]
   Genes: g.2087.peg.5523 or g.2087.peg.5422 or g.2087.peg.4723
   MetaNetX MNXR2211

74. iron (III) transport via ABC system, EC 3.6.3.30
   ATP [cytosol] + Fe3+ [extracellular space] + Water [cytosol] -> ADP [cytosol] + Fe3+ [cytosol] + proton [cytosol] + hydrogenphosphate [cytosol]
   MetaNetX MNXR2227

75. iron (III) dicitrate transport via ABC system
   ATP [cytosol] + 2 Citrate [extracellular space] + Fe3+ [extracellular space] + Water [cytosol] -> ADP [cytosol] + 2 Citrate [cytosol] + Fe3+ [cytosol] + proton [cytosol] + hydrogenphosphate [cytosol]
   Genes: g.2087.peg.3593 or g.2087.peg.1594
   MetaNetX MNXR2236

76. Folate Transport by ABCa11
   ATP [cytosol] + Folate [cytosol] + Water [cytosol] -> ADP [cytosol] + Folate [extracellular space] + proton [cytosol] + hydrogenphosphate [cytosol]
   Genes: 526997.3.2382_27.peg or 526997.3.2383_27.peg or 526997.3.2384_26.peg

77. formate transport via diffusion
   Formate [extracellular space] <-> Formate [cytosol]

78. D-fructose transport via PEP:Pyr PTS
   D-Fructose [extracellular space] + Phosphoenolpyruvate [cytosol] -> D-Fructose 1-phosphate [cytosol] + Pyruvate [cytosol]
   Genes: g.2087.peg.3610 and g.2087.peg.3930 and g.2087.peg.3610 and g.2087.peg.3610 and g.2087.peg.3876
   MetaNetX MNXR82881

79. Galactitol transport via PEP:Pyr PTS
   galactitol [extracellular space] + Phosphoenolpyruvate [cytosol] -> Galactitol 1-phosphate [cytosol] + Pyruvate [cytosol]
   Genes: unknown gene and g.2087.peg.3930 and g.2087.peg.3876 and unknown genes
   MetaNetX MNXR2532

80. D-glucosamine transport via PEP:Pyr PTS
   D-Glucosamine [extracellular space] + Phosphoenolpyruvate [cytosol] -> D-Glucosamine 6-phosphate [cytosol] + Pyruvate [cytosol]
   Genes: g.2087.peg.3876 and g.2087.peg.3930
   MetaNetX MNXR2545

81. gbbtn[c] ABC transport
   ATP [cytosol] + gamma-butyrobetaine [extracellular space] + Water [cytosol] -> ADP [cytosol] + gamma-butyrobetaine [cytosol] + proton [cytosol] + hydrogenphosphate [cytosol]
   Genes: (g.2087.peg.1623 or g.2087.peg.2263) and (g.2087.peg.2546 or g.2087.peg.1358) and (g.2087.peg.2975 or g.2087.peg.1358)
   MetaNetX MNXR93926

82. D-glucose transport via ABC system, EC 3.6.3.17
   ATP [cytosol] + D-glucose [extracellular space] + Water [cytosol] -> ADP [cytosol] + D-glucose [cytosol] + proton [cytosol] + hydrogenphosphate [cytosol]
   Genes: g.2087.peg.2131
   MetaNetX MNXR93922

83. D-glucose transport via PEP:Pyr PTS
   D-glucose [extracellular space] + Phosphoenolpyruvate [cytosol] -> D-Glucose 6-phosphate [cytosol] + Pyruvate [cytosol]
   Genes: ((g.2087.peg.5546 or g.2087.peg.3823) and g.2087.peg.3823 and g.2087.peg.3823) or (g.2087.peg.3823 and g.2087.peg.3876 and g.2087.peg.3930 and g.2087.peg.3823 and (g.2087.peg.5546 or g.2087.peg.3823)) or (g.2087.peg.3339 and g.2087.peg.3339)
   MetaNetX MNXR93928

84. L-glutamate transport via proton symport, reversible
   L-glutamate [extracellular space] + proton [extracellular space] <-> L-glutamate [cytosol] + proton [cytosol]
   Genes: g.2087.peg.194 or g.2087.peg.1421 or g.2087.peg.676
   MetaNetX MNXR31615

85. Glycyl-L-asparagine transport via ABC system
   ATP [cytosol] + Glycyl-L-asparagine [extracellular space] + Water [cytosol] -> ADP [cytosol] + Glycyl-L-asparagine [cytosol] + proton [cytosol] + hydrogenphosphate [cytosol]
   Genes: (g.2087.peg.621 or g.2087.peg.3941 or g.2087.peg.3807) or (g.2087.peg.2167 or g.2087.peg.1487 or g.2087.peg.866 or g.2087.peg.3573 or g.2087.peg.445) or (g.2087.peg.3706 or g.2087.peg.3475 or g.2087.peg.335 or g.2087.peg.2937) or (g.2087.peg.2156 or g.2087.peg.2387 or g.2087.peg.3938 or g.2087.peg.186 or g.2087.peg.3456 or g.2087.peg.925 or g.2087.peg.1750 or g.2087.peg.1612 or g.2087.peg.3340 or g.2087.peg.3265 or g.2087.peg.3495 or g.2087.peg.2400 or g.2087.peg.3827 or g.2087.peg.211 or g.2087.peg.2735 or g.2087.peg.2682)
   MetaNetX MNXR66738

86. Glycyl-L-aspartate transport via ABC system
   ATP [cytosol] + Glycyl-L-aspartate [extracellular space] + Water [cytosol] -> ADP [cytosol] + Glycyl-L-aspartate [cytosol] + proton [cytosol] + hydrogenphosphate [cytosol]
   Genes: (g.2087.peg.621 or g.2087.peg.3807 or g.2087.peg.3941) or (g.2087.peg.866 or g.2087.peg.1487 or g.2087.peg.3573 or g.2087.peg.445 or g.2087.peg.2167) or (g.2087.peg.335 or g.2087.peg.2937 or g.2087.peg.3706 or g.2087.peg.3475) or (g.2087.peg.2156 or g.2087.peg.2387 or g.2087.peg.186 or g.2087.peg.3938 or g.2087.peg.3456 or g.2087.peg.925 or g.2087.peg.1750 or g.2087.peg.1612 or g.2087.peg.3340 or g.2087.peg.3265 or g.2087.peg.3495 or g.2087.peg.2400 or g.2087.peg.3827 or g.2087.peg.211 or g.2087.peg.2682 or g.2087.peg.2735)
   MetaNetX MNXR66732

87. Glycine betaine transport via ABC system
   ATP [cytosol] + glycine betaine [extracellular space] + Water [cytosol] -> ADP [cytosol] + glycine betaine [cytosol] + proton [cytosol] + hydrogenphosphate [cytosol]
   Genes: ((g.2087.peg.2975 or g.2087.peg.1358) and (g.2087.peg.2546 or g.2087.peg.1358) and (g.2087.peg.2263 or g.2087.peg.1623)) or (g.2087.peg.1623 or g.2087.peg.2263)
   MetaNetX MNXR2744

88. Glycine betaine transport via proton symport, reversible
   glycine betaine [extracellular space] + proton [extracellular space] <-> glycine betaine [cytosol] + proton [cytosol]
   Genes: g.2087.peg.4384
   MetaNetX MNXR2745

89. sn-Glycerol 3-phosphate transport via ABC system, EC 3.6.3.20
   ATP [cytosol] + Glycerol 3-phosphate [extracellular space] + Water [cytosol] -> ADP [cytosol] + Glycerol 3-phosphate [cytosol] + proton [cytosol] + hydrogenphosphate [cytosol]
   Genes: g.2087.peg.5079 or (g.2087.peg.5510 or g.2087.peg.2127) or (g.2087.peg.5388 or g.2087.peg.2756) or g.2087.peg.5230
   MetaNetX MNXR2750

90. glycerol-3-phosphate transport in via proton symport
   Glycerol 3-phosphate [extracellular space] + proton [extracellular space] <-> Glycerol 3-phosphate [cytosol] + proton [cytosol]
   Genes: g.2087.peg.5554
   MetaNetX MNXR27795

91. Gly-Cys ABC transporter
   ATP [cytosol] + Gly-Cys [extracellular space] + Water [cytosol] -> ADP [cytosol] + Gly-Cys [cytosol] + proton [cytosol] + hydrogenphosphate [cytosol]
   Genes: (g.2087.peg.3807 or g.2087.peg.3941 or g.2087.peg.621) or (g.2087.peg.445 or g.2087.peg.3573 or g.2087.peg.1487 or g.2087.peg.866 or g.2087.peg.2167) or (g.2087.peg.335 or g.2087.peg.2937 or g.2087.peg.3706 or g.2087.peg.3475) or (g.2087.peg.3827 or g.2087.peg.211 or g.2087.peg.3495 or g.2087.peg.3265 or g.2087.peg.2400 or g.2087.peg.2682 or g.2087.peg.2735 or g.2087.peg.3456 or g.2087.peg.925 or g.2087.peg.186 or g.2087.peg.3938 or g.2087.peg.2156 or g.2087.peg.2387 or g.2087.peg.1612 or g.2087.peg.3340 or g.2087.peg.1750)
   MetaNetX MNXR29608

92. Glycerol Transport via Channel
   Glycerol [cytosol] <-> Glycerol [extracellular space]
   Genes: g.2087.peg.490
   MetaNetX MNXR100343

93. Glycyl-L-glutamine transport via ABC system
   ATP [cytosol] + Glycyl-L-glutamine [extracellular space] + Water [cytosol] -> ADP [cytosol] + Glycyl-L-glutamine [cytosol] + proton [cytosol] + hydrogenphosphate [cytosol]
   Genes: (g.2087.peg.3807 or g.2087.peg.3941 or g.2087.peg.621) or (g.2087.peg.1487 or g.2087.peg.866 or g.2087.peg.445 or g.2087.peg.3573 or g.2087.peg.2167) or (g.2087.peg.3706 or g.2087.peg.3475 or g.2087.peg.335 or g.2087.peg.2937) or (g.2087.peg.186 or g.2087.peg.3938 or g.2087.peg.925 or g.2087.peg.3456 or g.2087.peg.2156 or g.2087.peg.2387 or g.2087.peg.1612 or g.2087.peg.3340 or g.2087.peg.1750 or g.2087.peg.3827 or g.2087.peg.211 or g.2087.peg.3495 or g.2087.peg.3265 or g.2087.peg.2400 or g.2087.peg.2735 or g.2087.peg.2682)
   MetaNetX MNXR66739